Reactions with no subsystem in Arabidopsis thaliana
Subsystem of Database (ssbio/AraRoot), a genome-scale metabolic model of Arabidopsis thaliana. It holds 14 reactions and 10 genes.

1. 6-hydroxynicotinate,hydrogen-donor:oxygen oxidoreductase
   Oxygen + 2 6-Hydroxynicotinate -> 2 2,5-Dihydroxypyridine + 2 CO2  (cytosol)
   Genes: PDS3

2. L-serine hydro-lyase (adding homocysteine; L-cystathionine-forming)
   Hydrogen-acceptor + 4-Hydroxybenzoate + H2O -> Hydrogen-donor + 4-Hydroxybenzaldehyde + Oxygen  (cytosol)
   Genes: PDS3

3. R02086[R,c,GS1]
   N-Acetyl-D-glucosamine 6-phosphate <-> N-Acetyl-D-glucosamine 1-phosphate  (cytosol)
   Genes: DRT101

4. 2-Propyn-1-al:NAD+ oxidoreductase
   2-Propyn-1-al + H2O + NAD+ -> Propynoate + NADH + 2 H+  (cytosol)
   Genes: ALDH7B4

5. Hydrogen-sulfide:ferredoxin oxidoreductase
   Selenite + Reduced ferredoxin <-> Selenide + H2O + Oxidized ferredoxin  (cytosol)
   Genes: SIR

6. 3alpha,7alpha-Dihydroxy-5beta-cholestan-26-al:NAD+ oxidoreductase
   3alpha,7alpha-Dihydroxy-5beta-cholestanate + NADH + 2 H+ -> 3alpha,7alpha-Dihydroxy-5beta-cholestan-26-al + H2O + NAD+  (cytosol)
   Genes: ALDH7B4

7. 4alpha-Methylcholesta-8-en-3beta-ol delta7-delta8-isomerase
   4alpha-Methylcholesta-8-en-3beta-ol -> Methostenol  (cytosol)
   Genes: HYD1

8. (5-L-glutamyl)-peptide:Se-Methylselenocysteine 5-glutamyltransferase
   Se-Methylselenocysteine + (5-L-Glutamyl)-peptide -> gamma-Glutamyl-Se-methylselenocysteine + Peptide  (cytosol)
   Genes: GGT1

9. R06860[R,c,GS1]
   Isochorismate + 2-Oxoglutarate -> (1R,6R)-6-Hydroxy-2-succinylcyclohexa-2,4-diene-1-carboxylate + CO2 + Pyruvate  (cytosol)
   Genes: PHYLLO

10. 2-Acetolactate pyruvate-lyase (carboxylating)
   2-(alpha-Hydroxyethyl)thiamine diphosphate + Pyruvate -> Thiamin diphosphate + 2-Acetolactate  (cytosol)
   Genes: CSR1

11. (S)-2-Aceto-2-hydroxybutanoate pyruvate-lyase (carboxylating)
   (S)-2-Aceto-2-hydroxybutanoate + Thiamin diphosphate -> 2-Oxobutanoate + 2-(alpha-Hydroxyethyl)thiamine diphosphate  (cytosol)
   Genes: CSR1

12. (S)-2-Acetolactate pyruvate-lyase (carboxylating)
   Pyruvate + 2-(alpha-Hydroxyethyl)thiamine diphosphate -> (S)-2-Acetolactate + Thiamin diphosphate  (cytosol)
   Genes: CSR1

13. 6-mercaptopurin:oxygen oxidoreductase
   65 Gibberellin A4 + 65 Oxygen + 84 2-Oxoglutarate -> 70 Gibberellin A34 + 65 CO2 + 65 Succinate  (cytosol)
   Genes: XDH1

14. (9Z,11E,14Z)-(13S)-hydroperoxyoctadeca-9,11,14-trienoate
   2 Geranylgeranyl diphosphate -> 2 H+ + Phytoene  (cytosol)
   Genes: PSY